One subsystem of Mada106 (Talon-Jost/SynCom), a genome-scale metabolic model of an organism or community that the file does not name: 33 reactions and 4 genes.

1. Butanoate:CoA ligase (AMP-forming), EC 6.2.1.3
   ATP + CoA + Butyrate => PPi + H+ + AMP + Butyryl-CoA  (cytosol)
   Genes: gnl_DSMZ_unitig_0_quiver_consensus_1199479_1197977 or gnl_DSMZ_unitig_0_quiver_consensus_1282971_1281625 or gnl_DSMZ_unitig_0_quiver_consensus_502272_503708 or gnl_DSMZ_unitig_0_quiver_consensus_905766_904294

2. Palmitate:CoA ligase (AMP-forming), EC 6.2.1.3
   ATP + CoA + Palmitate => PPi + H+ + AMP + Palmitoyl-CoA  (cytosol)
   Genes: gnl_DSMZ_unitig_0_quiver_consensus_1199479_1197977 or gnl_DSMZ_unitig_0_quiver_consensus_1282971_1281625 or gnl_DSMZ_unitig_0_quiver_consensus_502272_503708 or gnl_DSMZ_unitig_0_quiver_consensus_905766_904294

3. FACOAL140(ISO), EC 6.2.1.3
   ATP + CoA + fa1 => PPi + AMP + fa1coa  (cytosol)
   Genes: gnl_DSMZ_unitig_0_quiver_consensus_1199479_1197977 or gnl_DSMZ_unitig_0_quiver_consensus_1282971_1281625 or gnl_DSMZ_unitig_0_quiver_consensus_502272_503708 or gnl_DSMZ_unitig_0_quiver_consensus_905766_904294

4. FACOAL150(anteiso), EC 6.2.1.3
   ATP + CoA + fa4 => PPi + AMP + fa4coa  (cytosol)
   Genes: gnl_DSMZ_unitig_0_quiver_consensus_1199479_1197977 or gnl_DSMZ_unitig_0_quiver_consensus_1282971_1281625 or gnl_DSMZ_unitig_0_quiver_consensus_502272_503708 or gnl_DSMZ_unitig_0_quiver_consensus_905766_904294

5. FACOAL150(ISO), EC 6.2.1.3
   ATP + CoA + fa3 => PPi + AMP + fa3coa  (cytosol)
   Genes: gnl_DSMZ_unitig_0_quiver_consensus_1199479_1197977 or gnl_DSMZ_unitig_0_quiver_consensus_1282971_1281625 or gnl_DSMZ_unitig_0_quiver_consensus_502272_503708 or gnl_DSMZ_unitig_0_quiver_consensus_905766_904294

6. FACOAL160(ISO), EC 6.2.1.3
   ATP + CoA + fa6 => PPi + AMP + fa6coa  (cytosol)
   Genes: gnl_DSMZ_unitig_0_quiver_consensus_1199479_1197977 or gnl_DSMZ_unitig_0_quiver_consensus_1282971_1281625 or gnl_DSMZ_unitig_0_quiver_consensus_502272_503708 or gnl_DSMZ_unitig_0_quiver_consensus_905766_904294

7. FACOAL170(anteiso), EC 6.2.1.3
   ATP + CoA + fa12 => PPi + AMP + fa12coa  (cytosol)
   Genes: gnl_DSMZ_unitig_0_quiver_consensus_1199479_1197977 or gnl_DSMZ_unitig_0_quiver_consensus_1282971_1281625 or gnl_DSMZ_unitig_0_quiver_consensus_502272_503708 or gnl_DSMZ_unitig_0_quiver_consensus_905766_904294

8. FACOAL170(ISO), EC 6.2.1.3
   ATP + CoA + fa11 => PPi + AMP + fa11coa  (cytosol)
   Genes: gnl_DSMZ_unitig_0_quiver_consensus_1199479_1197977 or gnl_DSMZ_unitig_0_quiver_consensus_1282971_1281625 or gnl_DSMZ_unitig_0_quiver_consensus_502272_503708 or gnl_DSMZ_unitig_0_quiver_consensus_905766_904294

9. acyl-coenzyme A ligase, EC 6.2.1.3
   ATP + CoA + Myristic acid => PPi + H+ + AMP + Myristoyl-CoA  (cytosol)
   Genes: gnl_DSMZ_unitig_0_quiver_consensus_1199479_1197977 or gnl_DSMZ_unitig_0_quiver_consensus_1282971_1281625 or gnl_DSMZ_unitig_0_quiver_consensus_502272_503708 or gnl_DSMZ_unitig_0_quiver_consensus_905766_904294

10. fatty-acid-CoA ligase (decanoate transport via vectoral Co-A coupling), EC 6.2.1.3
   ATP [cytosol] + CoA [cytosol] + H+ [extracellular space] + Decanoate [extracellular space] => PPi [cytosol] + 2 H+ [cytosol] + AMP [cytosol] + Decanoyl-CoA [cytosol]
   Genes: gnl_DSMZ_unitig_0_quiver_consensus_1199479_1197977 or gnl_DSMZ_unitig_0_quiver_consensus_1282971_1281625 or gnl_DSMZ_unitig_0_quiver_consensus_502272_503708 or gnl_DSMZ_unitig_0_quiver_consensus_905766_904294

11. fatty-acid-CoA ligase (dodecanoate transport via vectoral Co-A coupling), EC 6.2.1.3
   ATP [cytosol] + CoA [cytosol] + H+ [extracellular space] + ddca [extracellular space] => PPi [cytosol] + 2 H+ [cytosol] + AMP [cytosol] + Lauroyl-CoA [cytosol]
   Genes: gnl_DSMZ_unitig_0_quiver_consensus_1199479_1197977 or gnl_DSMZ_unitig_0_quiver_consensus_1282971_1281625 or gnl_DSMZ_unitig_0_quiver_consensus_502272_503708 or gnl_DSMZ_unitig_0_quiver_consensus_905766_904294

12. fatty-acid-CoA ligase (tetradecanoate transport via vectoral Co-A coupling), EC 6.2.1.3
   ATP [cytosol] + CoA [cytosol] + H+ [extracellular space] + Myristic acid [extracellular space] => PPi [cytosol] + 2 H+ [cytosol] + AMP [cytosol] + Myristoyl-CoA [cytosol]
   Genes: gnl_DSMZ_unitig_0_quiver_consensus_1199479_1197977 or gnl_DSMZ_unitig_0_quiver_consensus_1282971_1281625 or gnl_DSMZ_unitig_0_quiver_consensus_502272_503708 or gnl_DSMZ_unitig_0_quiver_consensus_905766_904294

13. fatty-acid-CoA ligase (tetradecenoate transport via vectoral Co-A coupling), EC 6.2.1.3
   ATP [cytosol] + CoA [cytosol] + H+ [extracellular space] + tetradecenoate [extracellular space] => PPi [cytosol] + H+ [cytosol] + AMP [cytosol] + Tetradecenoyl-CoA [cytosol]
   Genes: gnl_DSMZ_unitig_0_quiver_consensus_1199479_1197977 or gnl_DSMZ_unitig_0_quiver_consensus_1282971_1281625 or gnl_DSMZ_unitig_0_quiver_consensus_502272_503708 or gnl_DSMZ_unitig_0_quiver_consensus_905766_904294

14. fatty-acid-CoA ligase (hexadecanoate transport via vectoral Co-A coupling), EC 6.2.1.3
   ATP [cytosol] + CoA [cytosol] + H+ [extracellular space] + Palmitate [extracellular space] => PPi [cytosol] + 2 H+ [cytosol] + AMP [cytosol] + Palmitoyl-CoA [cytosol]
   Genes: gnl_DSMZ_unitig_0_quiver_consensus_1199479_1197977 or gnl_DSMZ_unitig_0_quiver_consensus_1282971_1281625 or gnl_DSMZ_unitig_0_quiver_consensus_502272_503708 or gnl_DSMZ_unitig_0_quiver_consensus_905766_904294

15. fatty-acid-CoA ligase (hexadecenoate transport via vectoral Co-A coupling), EC 6.2.1.3
   ATP [cytosol] + CoA [cytosol] + H+ [extracellular space] + hexadecenoate [extracellular space] => PPi [cytosol] + H+ [cytosol] + AMP [cytosol] + Hexadecenoyl-CoA [cytosol]
   Genes: gnl_DSMZ_unitig_0_quiver_consensus_1199479_1197977 or gnl_DSMZ_unitig_0_quiver_consensus_1282971_1281625 or gnl_DSMZ_unitig_0_quiver_consensus_502272_503708 or gnl_DSMZ_unitig_0_quiver_consensus_905766_904294

16. fatty-acid-CoA ligase (octadecanoate transport via vectoral Co-A coupling), EC 6.2.1.3
   ATP [cytosol] + CoA [cytosol] + H+ [extracellular space] + ocdca [extracellular space] => PPi [cytosol] + 2 H+ [cytosol] + AMP [cytosol] + strcoa [cytosol]
   Genes: gnl_DSMZ_unitig_0_quiver_consensus_1199479_1197977 or gnl_DSMZ_unitig_0_quiver_consensus_1282971_1281625 or gnl_DSMZ_unitig_0_quiver_consensus_502272_503708 or gnl_DSMZ_unitig_0_quiver_consensus_905766_904294

17. fatty-acid-CoA ligase (octadecenoate transport via vectoral Co-A coupling), EC 6.2.1.3
   ATP [cytosol] + CoA [cytosol] + H+ [extracellular space] + octadecenoate [extracellular space] => PPi [cytosol] + H+ [cytosol] + AMP [cytosol] + Octadecenoyl-CoA [cytosol]
   Genes: gnl_DSMZ_unitig_0_quiver_consensus_1199479_1197977 or gnl_DSMZ_unitig_0_quiver_consensus_1282971_1281625 or gnl_DSMZ_unitig_0_quiver_consensus_502272_503708 or gnl_DSMZ_unitig_0_quiver_consensus_905766_904294

18. fatty-acid-CoA ligase (hexanoate transport via vectoral Co-A coupling), EC 6.2.1.3
   ATP [cytosol] + CoA [cytosol] + H+ [extracellular space] + Hexanoate [extracellular space] => PPi [cytosol] + 2 H+ [cytosol] + AMP [cytosol] + Hexanoyl-CoA [cytosol]
   Genes: gnl_DSMZ_unitig_0_quiver_consensus_1199479_1197977 or gnl_DSMZ_unitig_0_quiver_consensus_1282971_1281625 or gnl_DSMZ_unitig_0_quiver_consensus_502272_503708 or gnl_DSMZ_unitig_0_quiver_consensus_905766_904294

19. fatty-acid-CoA ligase (octanoate transport via vectoral Co-A coupling), EC 6.2.1.3
   ATP [cytosol] + CoA [cytosol] + H+ [extracellular space] + octanoate [extracellular space] => PPi [cytosol] + 2 H+ [cytosol] + AMP [cytosol] + Octanoyl-CoA [cytosol]
   Genes: gnl_DSMZ_unitig_0_quiver_consensus_1199479_1197977 or gnl_DSMZ_unitig_0_quiver_consensus_1282971_1281625 or gnl_DSMZ_unitig_0_quiver_consensus_502272_503708 or gnl_DSMZ_unitig_0_quiver_consensus_905766_904294

20. octanoyl-CoA ligase, EC 6.2.1.3
   ATP + CoA + octanoate => PPi + H+ + AMP + Octanoyl-CoA  (cytosol)
   Genes: gnl_DSMZ_unitig_0_quiver_consensus_1199479_1197977 or gnl_DSMZ_unitig_0_quiver_consensus_1282971_1281625 or gnl_DSMZ_unitig_0_quiver_consensus_502272_503708 or gnl_DSMZ_unitig_0_quiver_consensus_905766_904294

21. fatty-acid--CoA ligase (octadecynoate), EC 6.2.1.3
   ATP + CoA + octadecynoate => PPi + AMP + Octadecynoyl-CoA  (cytosol)
   Genes: gnl_DSMZ_unitig_0_quiver_consensus_1199479_1197977 or gnl_DSMZ_unitig_0_quiver_consensus_1282971_1281625 or gnl_DSMZ_unitig_0_quiver_consensus_502272_503708 or gnl_DSMZ_unitig_0_quiver_consensus_905766_904294

22. acyl-coenzyme A ligase, EC 6.2.1.3
   ATP + CoA + ocdca => PPi + H+ + AMP + strcoa  (cytosol)
   Genes: gnl_DSMZ_unitig_0_quiver_consensus_1199479_1197977 or gnl_DSMZ_unitig_0_quiver_consensus_1282971_1281625 or gnl_DSMZ_unitig_0_quiver_consensus_502272_503708 or gnl_DSMZ_unitig_0_quiver_consensus_905766_904294

23. acyl-coenzyme A ligase, EC 6.2.1.3
   ATP + CoA + ddca => PPi + H+ + AMP + Lauroyl-CoA  (cytosol)
   Genes: gnl_DSMZ_unitig_0_quiver_consensus_1199479_1197977 or gnl_DSMZ_unitig_0_quiver_consensus_1282971_1281625 or gnl_DSMZ_unitig_0_quiver_consensus_502272_503708 or gnl_DSMZ_unitig_0_quiver_consensus_905766_904294

24. fatty-acid--CoA ligase (decanoate), peroxisomal, EC 6.2.1.3
   ATP + CoA + Decanoate => PPi + H+ + AMP + Decanoyl-CoA  (cytosol)
   Genes: gnl_DSMZ_unitig_0_quiver_consensus_1199479_1197977 or gnl_DSMZ_unitig_0_quiver_consensus_1282971_1281625 or gnl_DSMZ_unitig_0_quiver_consensus_502272_503708 or gnl_DSMZ_unitig_0_quiver_consensus_905766_904294

25. fatty-acid--CoA ligase (Iso-C16:1), EC 6.2.1.3
   ATP + CoA + Fatty acid (Iso-C16:1) <=> PPi + H+ + AMP + Iso-C16:1 CoA  (cytosol)
   Genes: gnl_DSMZ_unitig_0_quiver_consensus_1199479_1197977 or gnl_DSMZ_unitig_0_quiver_consensus_1282971_1281625 or gnl_DSMZ_unitig_0_quiver_consensus_502272_503708 or gnl_DSMZ_unitig_0_quiver_consensus_905766_904294

26. fatty-acid--CoA ligase (anteiso-C17:1), EC 6.2.1.3
   ATP + CoA + Fatty acid (Anteiso-C17:1) <=> PPi + H+ + AMP + Anteiso-C17:1 CoA  (cytosol)
   Genes: gnl_DSMZ_unitig_0_quiver_consensus_1199479_1197977 or gnl_DSMZ_unitig_0_quiver_consensus_1282971_1281625 or gnl_DSMZ_unitig_0_quiver_consensus_502272_503708 or gnl_DSMZ_unitig_0_quiver_consensus_905766_904294

27. fatty-acid--CoA ligase (Iso-C17:1), EC 6.2.1.3
   ATP + CoA + Fatty acid (Iso-C17:1) <=> PPi + H+ + AMP + Iso-C17:1 CoA  (cytosol)
   Genes: gnl_DSMZ_unitig_0_quiver_consensus_1199479_1197977 or gnl_DSMZ_unitig_0_quiver_consensus_1282971_1281625 or gnl_DSMZ_unitig_0_quiver_consensus_502272_503708 or gnl_DSMZ_unitig_0_quiver_consensus_905766_904294

28. fatty-acid--CoA ligase (Iso-C14:0), EC 6.2.1.3
   ATP + CoA + fa1 => PPi + AMP + Iso-C14:0 CoA  (cytosol)
   Genes: gnl_DSMZ_unitig_0_quiver_consensus_1199479_1197977 or gnl_DSMZ_unitig_0_quiver_consensus_1282971_1281625 or gnl_DSMZ_unitig_0_quiver_consensus_502272_503708 or gnl_DSMZ_unitig_0_quiver_consensus_905766_904294

29. fatty-acid--CoA ligase (anteiso-C15:0), EC 6.2.1.3
   ATP + CoA + fa4 => PPi + AMP + Anteiso-C15:0 CoA  (cytosol)
   Genes: gnl_DSMZ_unitig_0_quiver_consensus_1199479_1197977 or gnl_DSMZ_unitig_0_quiver_consensus_1282971_1281625 or gnl_DSMZ_unitig_0_quiver_consensus_502272_503708 or gnl_DSMZ_unitig_0_quiver_consensus_905766_904294

30. fatty-acid--CoA ligase (Iso-C15:0), EC 6.2.1.3
   ATP + CoA + fa3 => PPi + AMP + Iso-C15:0 CoA  (cytosol)
   Genes: gnl_DSMZ_unitig_0_quiver_consensus_1199479_1197977 or gnl_DSMZ_unitig_0_quiver_consensus_1282971_1281625 or gnl_DSMZ_unitig_0_quiver_consensus_502272_503708 or gnl_DSMZ_unitig_0_quiver_consensus_905766_904294

31. fatty-acid--CoA ligase (Iso-C16:0), EC 6.2.1.3
   ATP + CoA + fa6 => PPi + AMP + Iso-C16:0 CoA  (cytosol)
   Genes: gnl_DSMZ_unitig_0_quiver_consensus_1199479_1197977 or gnl_DSMZ_unitig_0_quiver_consensus_1282971_1281625 or gnl_DSMZ_unitig_0_quiver_consensus_502272_503708 or gnl_DSMZ_unitig_0_quiver_consensus_905766_904294

32. fatty-acid--CoA ligase (Iso-C17:0), EC 6.2.1.3
   ATP + CoA + fa11 => PPi + AMP + Iso-C17:0 CoA  (cytosol)
   Genes: gnl_DSMZ_unitig_0_quiver_consensus_1199479_1197977 or gnl_DSMZ_unitig_0_quiver_consensus_1282971_1281625 or gnl_DSMZ_unitig_0_quiver_consensus_502272_503708 or gnl_DSMZ_unitig_0_quiver_consensus_905766_904294

33. acyl coa transferase (c18:1(c9)), EC 6.2.1.3
   ATP + CoA + Oleate => PPi + H+ + AMP + cis-octadec-9-enoyl-coa  (cytosol)
   Genes: gnl_DSMZ_unitig_0_quiver_consensus_1199479_1197977 or gnl_DSMZ_unitig_0_quiver_consensus_1282971_1281625 or gnl_DSMZ_unitig_0_quiver_consensus_502272_503708 or gnl_DSMZ_unitig_0_quiver_consensus_905766_904294

Subsystem: icosapentaenoate biosynthesis II (6-desaturase, mammals)